glycerophosphodiester degradation in an organism or community that the file does not name
Subsystem of filtered-Reactions.tbl (DriesClose/Validation-PaRMMoSaHN), a genome-scale metabolic model of an organism or community that the file does not name. It holds 5 reactions and 1 gene.

- H2O + Glycerophosphocholine -> H+ + Glycerol-3-phosphate + Choline in the cytosol. sn-Glycero-3-phosphocholine glycerophosphohydrolase (EC 3.1.4.46), encoded by BCPNCO_02385.
- H2O + sn-glycero-3-Phospho-1-inositol -> H+ + Glycerol-3-phosphate + L-Inositol in the cytosol. 1-(sn-glycero-3-phospho)-1D-myo-inositol glycerophosphohydrolase (EC 3.1.4.46), encoded by BCPNCO_02385.
- H2O + Glycerophosphoethanolamine -> H+ + Aminoethanol + Glycerol-3-phosphate in the cytosol. sn-Glycero-3-phosphoethanolamine glycerophosphohydrolase (EC 3.1.4.46), encoded by BCPNCO_02385.
- H2O + Glycerophosphoserine -> H+ + L-Serine + Glycerol-3-phosphate in the cytosol. Glycerophosphodiester phosphodiesterase (Glycerophosphoserine) (EC 3.1.4.46), encoded by BCPNCO_02385.
- H2O + Glycerophosphoglycerol -> H+ + Glycerol-3-phosphate + Glycerol in the cytosol. Glycerophosphodiester phosphodiesterase (Glycerophosphoglycerol) (EC 3.1.4.46), encoded by BCPNCO_02385.